Fatty acid metabolism - Trypanosoma brucei brucei
KEGG pathway tbr01212
Organism: Trypanosoma brucei brucei (Eukaryotes > Protists > Euglenozoa > Kinetoplasts)
Projected from a reference pathway through KEGG orthologs, so not all of it need apply to this organism.
Class: Pathway map

[beta-Oxidation (module M00087, partly present)]
1) Palmitoyl-CoA => trans-Hexadec-2-enoyl-CoA. Reaction R01279. No gene is listed for this step.
2) trans-Hexadec-2-enoyl-CoA <=> (S)-3-Hydroxyhexadecanoyl-CoA. (S)-3-Hydroxyhexadecanoyl-CoA <=> trans-Hexadec-2-enoyl-CoA + H2O (R04738, EC 4.2.1.17). Catalysed by enoyl-CoA hydratase: Tb927.3.4850.
3) (S)-3-Hydroxyhexadecanoyl-CoA <=> 3-Oxopalmitoyl-CoA. (S)-3-Hydroxyhexadecanoyl-CoA + NAD+ <=> 3-Oxopalmitoyl-CoA + NADH + H+ (R04737, EC 1.1.1.35). Catalysed by 3-hydroxyacyl-CoA dehydrogenase: Tb927.2.4130.
4) 3-Oxopalmitoyl-CoA <=> Tetradecanoyl-CoA + Acetyl-CoA. Tetradecanoyl-CoA + Acetyl-CoA <=> CoA + 3-Oxopalmitoyl-CoA (R03991, EC 2.3.1.16). Catalysed by acetyl-CoA acyltransferase: Tb927.8.2540.
5) Tetradecanoyl-CoA => trans-Tetradec-2-enoyl-CoA. Reaction R03990. No gene is listed for this step.
6) trans-Tetradec-2-enoyl-CoA <=> (S)-3-Hydroxytetradecanoyl-CoA. (S)-3-Hydroxytetradecanoyl-CoA <=> trans-Tetradec-2-enoyl-CoA + H2O (R04740, EC 4.2.1.17). Catalysed by enoyl-CoA hydratase: Tb927.3.4850.
7) (S)-3-Hydroxytetradecanoyl-CoA <=> 3-Oxotetradecanoyl-CoA. (S)-3-Hydroxytetradecanoyl-CoA + NAD+ <=> 3-Oxotetradecanoyl-CoA + NADH (R04739, EC 1.1.1.35). Catalysed by 3-hydroxyacyl-CoA dehydrogenase: Tb927.2.4130.
8) 3-Oxotetradecanoyl-CoA <=> Lauroyl-CoA + Acetyl-CoA. Lauroyl-CoA + Acetyl-CoA <=> CoA + 3-Oxotetradecanoyl-CoA (R03858, EC 2.3.1.16). Catalysed by acetyl-CoA acyltransferase: Tb927.8.2540.
9) Lauroyl-CoA => 2-trans-Dodecenoyl-CoA. Reaction R03857. No gene is listed for this step.
10) 2-trans-Dodecenoyl-CoA <=> (S)-3-Hydroxydodecanoyl-CoA. (S)-3-Hydroxydodecanoyl-CoA <=> 2-trans-Dodecenoyl-CoA + H2O (R04170, EC 4.2.1.17). Catalysed by enoyl-CoA hydratase: Tb927.3.4850.
11) (S)-3-Hydroxydodecanoyl-CoA <=> 3-Oxododecanoyl-CoA. (S)-3-Hydroxydodecanoyl-CoA + NAD+ <=> 3-Oxododecanoyl-CoA + NADH + H+ (R04741, EC 1.1.1.35). Catalysed by 3-hydroxyacyl-CoA dehydrogenase: Tb927.2.4130.
12) 3-Oxododecanoyl-CoA <=> Decanoyl-CoA + Acetyl-CoA. Decanoyl-CoA + Acetyl-CoA <=> CoA + 3-Oxododecanoyl-CoA (R04742, EC 2.3.1.16). Catalysed by acetyl-CoA acyltransferase: Tb927.8.2540.
13) Decanoyl-CoA => trans-Dec-2-enoyl-CoA. Reaction R04754. No gene is listed for this step.
14) trans-Dec-2-enoyl-CoA <=> (S)-Hydroxydecanoyl-CoA. (S)-Hydroxydecanoyl-CoA <=> trans-Dec-2-enoyl-CoA + H2O (R04744, EC 4.2.1.17). Catalysed by enoyl-CoA hydratase: Tb927.3.4850.
15) (S)-Hydroxydecanoyl-CoA <=> 3-Oxodecanoyl-CoA. (S)-Hydroxydecanoyl-CoA + NAD+ <=> 3-Oxodecanoyl-CoA + NADH + H+ (R04743, EC 1.1.1.35). Catalysed by 3-hydroxyacyl-CoA dehydrogenase: Tb927.2.4130.
16) 3-Oxodecanoyl-CoA <=> Octanoyl-CoA + Acetyl-CoA. Octanoyl-CoA + Acetyl-CoA <=> CoA + 3-Oxodecanoyl-CoA (R03778, EC 2.3.1.16). Catalysed by acetyl-CoA acyltransferase: Tb927.8.2540.
17) Octanoyl-CoA => trans-Oct-2-enoyl-CoA. Reaction R03777. No gene is listed for this step.
18) trans-Oct-2-enoyl-CoA <=> (S)-3-Hydroxyoctanoyl-CoA. (S)-3-Hydroxyoctanoyl-CoA <=> trans-Oct-2-enoyl-CoA + H2O (R04746, EC 4.2.1.17). Catalysed by enoyl-CoA hydratase: Tb927.3.4850.
19) (S)-3-Hydroxyoctanoyl-CoA <=> 3-Oxooctanoyl-CoA. (S)-3-Hydroxyoctanoyl-CoA + NAD+ <=> 3-Oxooctanoyl-CoA + NADH + H+ (R04745, EC 1.1.1.35). Catalysed by 3-hydroxyacyl-CoA dehydrogenase: Tb927.2.4130.
20) 3-Oxooctanoyl-CoA <=> Hexanoyl-CoA + Acetyl-CoA. Hexanoyl-CoA + Acetyl-CoA <=> CoA + 3-Oxooctanoyl-CoA (R04747, EC 2.3.1.16). Catalysed by acetyl-CoA acyltransferase: Tb927.8.2540.
21) Hexanoyl-CoA => trans-Hex-2-enoyl-CoA. Reaction R04751. No gene is listed for this step.
22) trans-Hex-2-enoyl-CoA <=> (S)-Hydroxyhexanoyl-CoA. (S)-Hydroxyhexanoyl-CoA <=> trans-Hex-2-enoyl-CoA + H2O (R04749, EC 4.2.1.17). Catalysed by enoyl-CoA hydratase: Tb927.3.4850.
23) (S)-Hydroxyhexanoyl-CoA <=> 3-Oxohexanoyl-CoA. (S)-Hydroxyhexanoyl-CoA + NAD+ <=> 3-Oxohexanoyl-CoA + NADH + H+ (R04748, EC 1.1.1.35). Catalysed by 3-hydroxyacyl-CoA dehydrogenase: Tb927.2.4130.
24) 3-Oxohexanoyl-CoA <=> Butanoyl-CoA + Acetyl-CoA. Acetyl-CoA + Butanoyl-CoA <=> CoA + 3-Oxohexanoyl-CoA (R01177, EC 2.3.1.16). Catalysed by acetyl-CoA acyltransferase: Tb927.8.2540.
25) Butanoyl-CoA <=> Crotonoyl-CoA. Reaction R01175. No gene is listed for this step.
26) Crotonoyl-CoA <=> (S)-3-Hydroxybutanoyl-CoA. (S)-3-Hydroxybutanoyl-CoA <=> Crotonoyl-CoA + H2O (R03026, EC 4.2.1.17). Catalysed by enoyl-CoA hydratase: Tb927.3.4850.
27) (S)-3-Hydroxybutanoyl-CoA <=> Acetoacetyl-CoA. (S)-3-Hydroxybutanoyl-CoA + NAD+ <=> Acetoacetyl-CoA + NADH + H+ (R01975, EC 1.1.1.35). Catalysed by 3-hydroxyacyl-CoA dehydrogenase: Tb927.2.4130.
28) Acetoacetyl-CoA <=> Acetyl-CoA. 2 Acetyl-CoA <=> CoA + Acetoacetyl-CoA (R00238, EC 2.3.1.16). Catalysed by acetyl-CoA acyltransferase: Tb927.8.2540.

[Further reactions]
- Acetyl-[acyl-carrier protein] + Malonyl-[acyl-carrier protein] => Acetoacetyl-[acp]. Acetyl-[acyl-carrier protein] + Malonyl-[acyl-carrier protein] <=> Acetoacetyl-[acp] + CO2 + Acyl-carrier protein (R04355, EC 2.3.1.179). Catalysed by 3-oxoacyl-[acyl-carrier-protein] synthase II: Tb927.2.3910.
- Acetoacetyl-[acp] => (3R)-3-Hydroxybutanoyl-[acyl-carrier protein]. (3R)-3-Hydroxybutanoyl-[acyl-carrier protein] + NADP+ <=> Acetoacetyl-[acp] + NADPH + H+ (R04533, EC 1.1.1.100). Catalysed by 3-oxoacyl-[acyl-carrier protein] reductase: Tb927.2.5210.
- Butyryl-[acp] + Malonyl-[acyl-carrier protein] => 3-Oxohexanoyl-[acp]. Butyryl-[acp] + Malonyl-[acyl-carrier protein] <=> 3-Oxohexanoyl-[acp] + CO2 + Acyl-carrier protein (R04952, EC 2.3.1.179). Catalysed by 3-oxoacyl-[acyl-carrier-protein] synthase II: Tb927.2.3910.
- 3-Oxohexanoyl-[acp] => (3R)-3-Hydroxyhexanoyl-[acyl-carrier protein]. (3R)-3-Hydroxyhexanoyl-[acyl-carrier protein] + NADP+ <=> 3-Oxohexanoyl-[acp] + NADPH + H+ (R04953, EC 1.1.1.100). Catalysed by 3-oxoacyl-[acyl-carrier protein] reductase: Tb927.2.5210.
- Hexanoyl-[acp] + Malonyl-[acyl-carrier protein] => 3-Oxooctanoyl-[acp]. Hexanoyl-[acp] + Malonyl-[acyl-carrier protein] <=> 3-Oxooctanoyl-[acp] + CO2 + Acyl-carrier protein (R04957, EC 2.3.1.179). Catalysed by 3-oxoacyl-[acyl-carrier-protein] synthase II: Tb927.2.3910.
- 3-Oxooctanoyl-[acp] => (3R)-3-Hydroxyoctanoyl-[acyl-carrier protein]. (3R)-3-Hydroxyoctanoyl-[acyl-carrier protein] + NADP+ <=> 3-Oxooctanoyl-[acp] + NADPH + H+ (R04536, EC 1.1.1.100). Catalysed by 3-oxoacyl-[acyl-carrier protein] reductase: Tb927.2.5210.
- Octanoyl-[acp] + Malonyl-[acyl-carrier protein] => 3-Oxodecanoyl-[acp]. Octanoyl-[acp] + Malonyl-[acyl-carrier protein] <=> 3-Oxodecanoyl-[acp] + CO2 + Acyl-carrier protein (R04960, EC 2.3.1.179). Catalysed by 3-oxoacyl-[acyl-carrier-protein] synthase II: Tb927.2.3910.
- 3-Oxodecanoyl-[acp] => (3R)-3-Hydroxydecanoyl-[acyl-carrier protein]. (3R)-3-Hydroxydecanoyl-[acyl-carrier protein] + NADP+ <=> 3-Oxodecanoyl-[acp] + NADPH (R04534, EC 1.1.1.100). Catalysed by 3-oxoacyl-[acyl-carrier protein] reductase: Tb927.2.5210.
- Decanoyl-[acp] + Malonyl-[acyl-carrier protein] => 3-Oxododecanoyl-[acp]. Decanoyl-[acp] + Malonyl-[acyl-carrier protein] <=> 3-Oxododecanoyl-[acp] + CO2 + Acyl-carrier protein (R04963, EC 2.3.1.179). Catalysed by 3-oxoacyl-[acyl-carrier-protein] synthase II: Tb927.2.3910.
- 3-Oxododecanoyl-[acp] => (3R)-3-Hydroxydodecanoyl-[acyl-carrier protein]. (3R)-3-Hydroxydodecanoyl-[acyl-carrier protein] + NADP+ <=> 3-Oxododecanoyl-[acp] + NADPH + H+ (R04964, EC 1.1.1.100). Catalysed by 3-oxoacyl-[acyl-carrier protein] reductase: Tb927.2.5210.
- Dodecanoyl-[acyl-carrier protein] + Malonyl-[acyl-carrier protein] => 3-Oxotetradecanoyl-[acp]. Dodecanoyl-[acyl-carrier protein] + Malonyl-[acyl-carrier protein] <=> 3-Oxotetradecanoyl-[acp] + CO2 + Acyl-carrier protein (R04726, EC 2.3.1.179). Catalysed by 3-oxoacyl-[acyl-carrier-protein] synthase II: Tb927.2.3910.
- 3-Oxotetradecanoyl-[acp] => (3R)-3-Hydroxytetradecanoyl-[acyl-carrier protein]. (3R)-3-Hydroxytetradecanoyl-[acyl-carrier protein] + NADP+ <=> 3-Oxotetradecanoyl-[acp] + NADPH + H+ (R04566, EC 1.1.1.100). Catalysed by 3-oxoacyl-[acyl-carrier protein] reductase: Tb927.2.5210.
- Tetradecanoyl-[acp] + Malonyl-[acyl-carrier protein] => 3-Oxohexadecanoyl-[acp]. Tetradecanoyl-[acp] + Malonyl-[acyl-carrier protein] <=> 3-Oxohexadecanoyl-[acp] + CO2 + Acyl-carrier protein (R04968, EC 2.3.1.179). Catalysed by 3-oxoacyl-[acyl-carrier-protein] synthase II: Tb927.2.3910.
- 3-Oxohexadecanoyl-[acp] => (3R)-3-Hydroxypalmitoyl-[acyl-carrier protein]. (3R)-3-Hydroxypalmitoyl-[acyl-carrier protein] + NADP+ <=> 3-Oxohexadecanoyl-[acp] + NADPH + H+ (R04543, EC 1.1.1.100). Catalysed by 3-oxoacyl-[acyl-carrier protein] reductase: Tb927.2.5210.
- Acetyl-CoA => Malonyl-CoA. ATP + Acetyl-CoA + HCO3- <=> ADP + Orthophosphate + Malonyl-CoA (R00742, EC 6.4.1.2). Catalysed by acetyl-CoA carboxylase / biotin carboxylase 1: Tb927.8.7100.
- Hexadecanoic acid => Palmitoyl-CoA. ATP + Hexadecanoic acid + CoA <=> AMP + Palmitoyl-CoA + Diphosphate (R01280, EC 6.2.1.3). Catalysed by long-chain-fatty-acid---CoA ligase: Tb09.160.2770, Tb09.160.2780, Tb09.160.2810, Tb09.160.2840, Tb10.70.4200, Tb11.02.2070.
- Hexadecanoyl-[acp] => 3-Oxostearoyl-[acp]. Hexadecanoyl-[acp] + Malonyl-[acyl-carrier protein] <=> 3-Oxostearoyl-[acp] + Acyl-carrier protein + CO2 (R07762, EC 2.3.1.179, 2.3.1.199). Catalysed by 3-oxoacyl-[acyl-carrier-protein] synthase II: Tb927.2.3910; elongation of very long chain fatty acids protein 6: Tb927.7.4180.
- 3-Oxostearoyl-[acp] => (3R)-3-Hydroxyoctadecanoyl-[acyl-carrier protein]. 3-Oxostearoyl-[acp] + NADPH + H+ <=> (3R)-3-Hydroxyoctadecanoyl-[acyl-carrier protein] + NADP+ (R07763, EC 1.1.1.100). Catalysed by 3-oxoacyl-[acyl-carrier protein] reductase: Tb927.2.5210.
- Palmitoyl-CoA => 3-Oxostearoyl-CoA. Malonyl-CoA + Palmitoyl-CoA <=> 3-Oxostearoyl-CoA + CoA + CO2 (R07758, EC 2.3.1.199). Catalysed by elongation of very long chain fatty acids protein 6: Tb927.7.4180.
- 3-Oxostearoyl-CoA => 3-Hydroxyoctadecanoyl-CoA. 3-Oxostearoyl-CoA + NADPH + H+ <=> 3-Hydroxyoctadecanoyl-CoA + NADP+ (R07759, EC 1.1.1.330). Catalysed by 17beta-estradiol 17-dehydrogenase / very-long-chain 3-oxoacyl-CoA reductase: Tb927.5.1210.
- 3-Hydroxyoctadecanoyl-CoA => (2E)-Octadecenoyl-CoA. 3-Hydroxyoctadecanoyl-CoA <=> (2E)-Octadecenoyl-CoA + H2O (R07760, EC 4.2.1.134). Catalysed by very-long-chain (3R)-3-hydroxyacyl-CoA dehydratase: Tb10.406.0290.
- (2E)-Octadecenoyl-CoA => Stearoyl-CoA. (2E)-Octadecenoyl-CoA + NADPH + H+ <=> Stearoyl-CoA + NADP+ (R07761, EC 1.3.1.93). Catalysed by very-long-chain enoyl-CoA reductase: Tb927.3.1840.
- Links Stearoyl-CoA and Oleoyl-CoA. Stearoyl-CoA + 2 Ferrocytochrome b5 + Oxygen + 2 H+ <=> Oleoyl-CoA + 2 Ferricytochrome b5 + 2 H2O (R02222, EC 1.14.19.1). Catalysed by stearoyl-CoA desaturase (Delta-9 desaturase): Tb927.8.6000.
- Links Oleoyl-CoA and Linoleoyl-CoA. Oleoyl-CoA + 2 Ferrocytochrome b5 + Oxygen + 2 H+ <=> Linoleoyl-CoA + 2 Ferricytochrome b5 + 2 H2O (R11043, EC 1.14.19.6). Catalysed by omega-6 fatty acid desaturase / acyl-lipid omega-6 desaturase (Delta-12 desaturase): Tb927.2.3080.
- L-Palmitoylcarnitine => Palmitoyl-CoA. Palmitoyl-CoA + L-Carnitine <=> CoA + L-Palmitoylcarnitine (R01923, EC 2.3.1.21). Catalysed by carnitine O-palmitoyltransferase 2: Tb927.7.2250.

[Modules complete in this genome]
- beta-Oxidation, acyl-CoA synthesis (M00086)
- Fatty acid elongation in endoplasmic reticulum (M00415)

[Related pathways]
- Citrate cycle (TCA cycle)
